filtered-Reactions.tbl (DriesClose/Validation-PaRMMoSaHN): cis-genanyl-CoA degradation
Organism: an organism or community that the file does not name
3 reactions.

1. Acetate:CoA ligase (AMP-forming), EC 6.2.1.1
   ATP + CoA + Acetate → PPi + H+ + AMP + Acetyl-CoA  (cytosol)

2. ATP:acetate adenylyltransferase, EC 6.2.1.1
   ATP + Acetate → PPi + Acetyl adenylate  (cytosol)

3. acetyl adenylate:CoA acetyltransferase, EC 6.2.1.1
   CoA + Acetyl adenylate → H+ + AMP + Acetyl-CoA  (cytosol)